One subsystem of filtered-Reactions.tbl (DriesClose/Validation-PaRMMoSaHN), a genome-scale metabolic model of an organism or community that the file does not name: 4 reactions and 3 genes.

1. D-glucuronate aldose-ketose-isomerase, EC 5.3.1.12
   Glucuronate <=> D-Fructuronate  (cytosol)
   Genes: HFBJIN_09465 or HFBJIN_20745 or HFBJIN_23640

2. D-glucuronate aldose-ketose-isomerase, EC 5.3.1.12
   beta-D-Glucuronic acid <=> D-Fructuronate  (cytosol)
   Genes: HFBJIN_09465 or HFBJIN_20745 or HFBJIN_23640

3. D-Galacturonate aldose-ketose-isomerase, EC 5.3.1.12
   D-Galacturonate <=> D-Tagaturonate  (cytosol)
   Genes: HFBJIN_09465 or HFBJIN_20745 or HFBJIN_23640

4. D-Galacturonate aldose-ketose-isomerase, EC 5.3.1.12
   galacturonate <=> D-Tagaturonate  (cytosol)
   Genes: HFBJIN_09465 or HFBJIN_20745 or HFBJIN_23640

Subsystem: beta-D-glucuronide and D-glucuronate degradation